One subsystem of The Consensus Genome-Scale Metabolic Model of Yeast (hongzhonglu/digital_cell_course), a genome-scale metabolic model of Saccharomyces cerevisiae S288C: 9 reactions and 7 genes.

reaction | equation | compartment | EC | gene rule | PMID
aldehyde dehydrogenase (tryptophol, NAD) | H+ + indol-3-ylacetaldehyde + NADH => NAD + tryptophol | cytoplasm | 1.1.1.-, 1.1.1.1, 1.1.1.284 | ADH5 [YBR145W] or SFA1 [YDL168W] or ADH1 [YOL086C] | 12702265
aldehyde dehydrogenase (tryptophol, NAD) | H+ + indol-3-ylacetaldehyde + NADH => NAD + tryptophol | mitochondrion | 1.1.1.1 | ADH4 [YGL256W] or ADH3 [YMR083W] | 12499363
tyrosine transaminase | 3-(4-hydroxyphenyl)pyruvate + L-glutamate <=> 2-oxoglutarate + L-tyrosine | cytoplasm | 2.6.1.39, 2.6.1.57 | ARO8 [YGL202W] | 9491082, 9491083
tyrosine transaminase | 3-(4-hydroxyphenyl)pyruvate + L-glutamate => 2-oxoglutarate + L-tyrosine | peroxisome | 2.6.1.1 | AAT2 [YLR027C] | -
acid phosphatase / phosphotransferase | H2O + O(4)-phospho-L-tyrosine => L-tyrosine + phosphate | cytoplasm | - | - | -
4-Hydroxyphenylpyruvate:oxygen oxidoreductase (hydroxylating,decarboxylating) | 3-(4-hydroxyphenyl)pyruvate + oxygen => carbon dioxide + homogentisate | cytoplasm | 1.13.11.27 | - | -
Homogentisate:oxygen 1,2-oxidoreductase (decyclizing) | oxygen + homogentisate => H+ + 4-maleylacetoacetate | cytoplasm | 1.13.11.5 | - | -
4-Maleylacetoacetate cis-trans-isomerase | 4-maleylacetoacetate => 4-fumarylacetoacetate | cytoplasm | 5.2.1.2 | - | -
4-fumarylacetoacetate fumarylhydrolase | H2O + 4-fumarylacetoacetate => fumarate + H+ + acetoacetate | cytoplasm | 3.7.1.2 | - | -

Subsystem: Tyrosine metabolism